Propanoate metabolism in Escherichia coli P0299438 2
Subsystem of AGORA2 Escherichia coli P0299438 2, a genome-scale metabolic model of Escherichia coli P0299438 2, version 2.01. It holds 11 reactions and 13 genes.

1. Acetoacetyl Coenzyme A:Acetate Coa-Transferase (AACOAT), EC 6.2.1.16
   Acetoacetate + ATP + CoA -> Acetoacetyl-CoA + AMP + Diphosphate  (cytosol)
   Genes: unknown gene and ECP02994382_RS08405

2. Methylmalonyl-CoA mutase (MMM2r), EC 5.4.99.2
   Succinyl-CoA <-> (R)-methylmalonyl-CoA(5-)  (cytosol)
   Genes: ECP02994382_RS15235

3. 2-Oxobutanoate formate lyase (OBTFL), EC 2.3.1.54
   2-Oxobutanoate + CoA -> Formate + Propanoyl-CoA  (cytosol)
   Genes: (ECP02994382_RS03150 or ECP02994382_RS16320 or ECP02994382_RS20970) or ECP02994382_RS16320

4. 2-Methylcitrate Synthase (MCITS), EC 2.3.3.5
   H2O + Oxaloacetate + Propanoyl-CoA -> 2-methylcitrate(3-) + CoA + H+  (cytosol)
   Genes: ECP02994382_RS05930

5. 2-methylcitrate dehydratase (MCITD), EC 4.2.1.79
   2-methylcitrate(3-) -> (Z)-but-2-ene-1,2,3-tricarboxylate + H2O  (cytosol)
   Genes: ECP02994382_RS05935

6. 2-methylisocitrate dehydratase (MICITD), EC 4.2.1.99
   (Z)-but-2-ene-1,2,3-tricarboxylate + H2O -> (2S,3R)-3-hydroxybutane-1,2,3-tricarboxylate  (cytosol)

7. methylisocitrate lyase (MCITL2), EC 4.1.3.30
   (2S,3R)-3-hydroxybutane-1,2,3-tricarboxylate <-> Pyruvate + Succinate  (cytosol)
   Genes: ECP02994382_RS05925

8. Phosphate acetyltransferase (PTA2), EC 2.3.1.8
   phosphate + Propanoyl-CoA -> CoA + Propanoyl phosphate  (cytosol)
   Genes: ECP02994382_RS12020

9. Propionate kinase (PPAKr), EC 2.7.2.1
   ADP + Propanoyl phosphate <-> ATP + Propionate  (cytosol)
   Genes: (ECP02994382_RS16325 or ECP02994382_RS12015) or ECP02994382_RS16325

10. Acetate Coenzyme A Ligase (ADP-Forming) (ACCOAL), EC 6.2.1.13
   ATP + CoA + Propionate -> ADP + phosphate + Propanoyl-CoA  (cytosol)
   Genes: ECP02994382_RS21695 and ECP02994382_RS05940

11. Acetyl Coenzyme A Synthase (Propionate) (ACS2), EC 6.2.1.17
   ATP + CoA + Propionate -> AMP + Propanoyl-CoA + Diphosphate  (cytosol)
   Genes: ECP02994382_RS05940

Genes: ECP02994382_RS08405, ECP02994382_RS21695, ECP02994382_RS05940, ECP02994382_RS05935, ECP02994382_RS05925, ECP02994382_RS05930, ECP02994382_RS15235, ECP02994382_RS03150, ECP02994382_RS16320, ECP02994382_RS20970, ECP02994382_RS16325, ECP02994382_RS12015, ECP02994382_RS12020